Butanoate metabolism - Streptomyces malaysiensis subsp. malaysiensis DSM 4137
KEGG pathway smal00650
Organism: Streptomyces malaysiensis subsp. malaysiensis DSM 4137 (Prokaryotes > Bacteria > Actinomycetota > Streptomyces)
The steps and any description are KEGG's general ones. This genome's genes are matched to them by orthology.
Class: Metabolism > Carbohydrate metabolism

GABA (gamma-Aminobutyrate) shunt (module M00027, complete in this genome):
1. L-Glutamate => 4-Aminobutanoate. L-Glutamate <=> 4-Aminobutanoate + CO2 (R00261, EC 4.1.1.15). Catalysed by glutamate decarboxylase: SMALA_3593.
2. 4-Aminobutanoate <=> Succinate semialdehyde. 4-Aminobutanoate + 2-Oxoglutarate <=> Succinate semialdehyde + L-Glutamate (R01648, EC 2.6.1.19). Catalysed by 4-aminobutyrate aminotransferase: SMALA_7375, SMALA_6074; 4-aminobutyrate aminotransferase / (S)-3-amino-2-methylpropionate transaminase / 5-aminovalerate transaminase: SMALA_5606.
3. Succinate semialdehyde => Succinate. Succinate semialdehyde + NAD+ + H2O <=> Succinate + NADH + H+ (R00713, EC 1.2.1.16). Catalysed by succinate-semialdehyde dehydrogenase / glutarate-semialdehyde dehydrogenase: SMALA_3375, SMALA_6229, SMALA_6234, SMALA_7376, SMALA_7631. Alternatively: Succinate semialdehyde + NADP+ + H2O <=> Succinate + NADPH + H+ (R00714, EC 1.2.1.16, 1.2.1.79). Catalysed by succinate-semialdehyde dehydrogenase / glutarate-semialdehyde dehydrogenase: SMALA_3375, SMALA_6229, SMALA_6234, SMALA_7376, SMALA_7631.

Ketone body biosynthesis, acetyl-CoA => acetoacetate/3-hydroxybutyrate/acetone (module M00088, partly present):
1. Acetyl-CoA <=> Acetoacetyl-CoA. 2 Acetyl-CoA <=> CoA + Acetoacetyl-CoA (R00238, EC 2.3.1.9). Catalysed by acetyl-CoA C-acetyltransferase: SMALA_5345, SMALA_0719, SMALA_3193, SMALA_2274, SMALA_6309, SMALA_7151.
2. Acetoacetyl-CoA + Acetyl-CoA => (S)-3-Hydroxy-3-methylglutaryl-CoA. Reaction R01978. No gene is listed for this step.
3. (S)-3-Hydroxy-3-methylglutaryl-CoA => Acetoacetate + Acetyl-CoA. (S)-3-Hydroxy-3-methylglutaryl-CoA <=> Acetyl-CoA + Acetoacetate (R01360, EC 4.1.3.4). Catalysed by hydroxymethylglutaryl-CoA lyase: SMALA_2809, SMALA_0830.
4. Acetoacetate <=> (R)-3-Hydroxybutanoate. (R)-3-Hydroxybutanoate + NAD+ <=> Acetoacetate + NADH + H+ (R01361, EC 1.1.1.30). Catalysed by 3-hydroxybutyrate dehydrogenase: SMALA_0749.
5. From the product of step 3: Acetoacetate => Acetone. Reaction R01366. No gene is listed for this step.

Further reactions:
  Acetoacetate => Acetoacetyl-CoA. ATP + Acetoacetate + CoA <=> AMP + Diphosphate + Acetoacetyl-CoA (R01357, EC 6.2.1.16). Catalysed by acetoacetyl-CoA synthetase: SMALA_0669, SMALA_8232.
  Propan-2-ol <=> Acetone. Propan-2-ol + NAD+ <=> Acetone + NADH + H+ (R10703, EC 1.1.1.-). Catalysed by alcohol dehydrogenase: SMALA_6966.
  Succinate <=> Fumarate. Quinone + Succinate <=> Hydroquinone + Fumarate (R02164, EC 1.3.5.1). Catalysed by succinate dehydrogenase flavoprotein subunit: SMALA_0483, SMALA_3303, SMALA_5046; succinate dehydrogenase iron-sulfur subunit: SMALA_0484, SMALA_3304, SMALA_5045; succinate dehydrogenase cytochrome b subunit: SMALA_0482, SMALA_3301; succinate dehydrogenase membrane anchor subunit: SMALA_3302.
  (R)-Malate <=> Pyruvate. (R)-Malate + NAD+ <=> Pyruvate + CO2 + NADH + H+ (R00215, EC 1.1.1.83). Catalysed by tartrate dehydrogenase/decarboxylase / D-malate dehydrogenase: SMALA_2232.
  Pyruvate => Acetyl-CoA. Acetyl-CoA + Formate <=> CoA + Pyruvate (R00212, EC 2.3.1.54). Catalysed by formate C-acetyltransferase: SMALA_8164.
  Pyruvate => (S)-2-Acetolactate. (S)-2-Acetolactate + CO2 <=> 2 Pyruvate (R00226, EC 2.2.1.6). Catalysed by acetolactate synthase I/II/III large subunit: SMALA_5589, SMALA_1383, SMALA_5481, SMALA_7986; acetolactate synthase I/III small subunit: SMALA_5482.
  Diacetyl => (S)-Acetoin. Diacetyl + NADH + H+ <=> (S)-Acetoin + NAD+ (R09078, EC 1.1.1.304). Catalysed by meso-butanediol dehydrogenase / (S,S)-butanediol dehydrogenase / diacetyl reductase: SMALA_7871, SMALA_5245, SMALA_4713.
  (S)-Acetoin <=> (S,S)-Butane-2,3-diol. (S,S)-Butane-2,3-diol + NAD+ <=> (S)-Acetoin + NADH + H+ (R03707, EC 1.1.1.76). Catalysed by meso-butanediol dehydrogenase / (S,S)-butanediol dehydrogenase / diacetyl reductase: SMALA_7871, SMALA_5245, SMALA_4713.
  Pyruvate => Acetyl-CoA. 2 Reduced ferredoxin + Acetyl-CoA + CO2 + 2 H+ <=> 2 Oxidized ferredoxin + Pyruvate + CoA (R01196, EC 1.2.7.11). Catalysed by 2-oxoglutarate/2-oxoacid ferredoxin oxidoreductase subunit alpha: SMALA_4390; 2-oxoglutarate/2-oxoacid ferredoxin oxidoreductase subunit beta: SMALA_4389.
  Butanal => Butanoyl-CoA. Butanal + CoA + NAD+ <=> Butanoyl-CoA + NADH + H+ (R01172, EC 1.2.1.10). Catalysed by acetaldehyde dehydrogenase: SMALA_7758, SMALA_6709.
  Crotonoyl-CoA <=> (S)-3-Hydroxybutanoyl-CoA. (S)-3-Hydroxybutanoyl-CoA <=> Crotonoyl-CoA + H2O (R03026, EC 4.2.1.150, 4.2.1.17). Catalysed by enoyl-CoA hydratase: SMALA_5424; short-chain-enoyl-CoA hydratase: SMALA_1310; 3-hydroxyacyl-CoA dehydrogenase / enoyl-CoA hydratase / 3-hydroxybutyryl-CoA epimerase: SMALA_6310.
  (S)-3-Hydroxybutanoyl-CoA <=> Acetoacetyl-CoA. (S)-3-Hydroxybutanoyl-CoA + NAD+ <=> Acetoacetyl-CoA + NADH + H+ (R01975, EC 1.1.1.35). Catalysed by 3-hydroxyacyl-CoA dehydrogenase / enoyl-CoA hydratase / 3-hydroxybutyryl-CoA epimerase: SMALA_6310.
  (S)-3-Hydroxybutanoyl-CoA <=> Acetoacetyl-CoA. (S)-3-Hydroxybutanoyl-CoA + NADP+ <=> Acetoacetyl-CoA + NADPH + H+ (R01976, EC 1.1.1.157). Catalysed by 3-hydroxybutyryl-CoA dehydrogenase: SMALA_6104, SMALA_7109, SMALA_6400, SMALA_3943, SMALA_5328.
  (S)-3-Hydroxybutanoyl-CoA <=> (R)-3-Hydroxybutanoyl-CoA (R03276, EC 5.1.2.3). Catalysed by 3-hydroxyacyl-CoA dehydrogenase / enoyl-CoA hydratase / 3-hydroxybutyryl-CoA epimerase: SMALA_6310.
  Crotonoyl-CoA => Butanoyl-CoA. Butanoyl-CoA + NADP+ <=> Crotonoyl-CoA + NADPH + H+ (R09738, EC 1.3.1.86). Catalysed by crotonyl-CoA reductase: SMALA_1349, SMALA_1368, SMALA_6101, SMALA_7129.
  (R)-3-((R)-3-Hydroxybutanoyloxy)butanoate <=> (R)-3-Hydroxybutanoate. (R)-3-((R)-3-Hydroxybutanoyloxy)butanoate + H2O <=> 2 (R)-3-Hydroxybutanoate (R00048, EC 3.1.1.22). Catalysed by hydroxybutyrate-dimer hydrolase: SMALA_7055.
  Maleic acid <=> Fumarate (R01087, EC 5.2.1.1). Catalysed by maleate isomerase: SMALA_2883, SMALA_0622.
  2-Hydroxyglutarate <=> 2-Hydroxyglutaryl-CoA. Acetyl-CoA + 2-Hydroxyglutarate <=> Acetate + 2-Hydroxyglutaryl-CoA (R04000, EC 2.8.3.12). Catalysed by glutaconate CoA-transferase, subunit A: SMALA_2478; glutaconate CoA-transferase, subunit B: SMALA_2479.
  meso-2,3-Butanediol <=> (R)-Acetoin. meso-2,3-Butanediol + NAD+ <=> (R)-Acetoin + NADH + H+ (R10505, EC 1.1.1.-). Catalysed by meso-butanediol dehydrogenase / (S,S)-butanediol dehydrogenase / diacetyl reductase: SMALA_7871, SMALA_5245, SMALA_4713.

Modules complete in this genome:
  GABA (gamma-Aminobutyrate) shunt (M00027)
